One subsystem of model (Naufal-Alif28/KPN_GENRE), a genome-scale metabolic model of Klebsiella pneumoniae subsp. pneumoniae MGH 78578: 13 reactions and 14 genes.
The model file names no subsystems; reactions are grouped by the subsystem or pathway that their identifiers have in BiGG, VMH, KEGG or MetaCyc, so a group may be only a fragment of its pathway.

- FADH2 + Trans-Hex-2-enoyl-CoA => FAD + Hexanoyl-CoA (n-C6:0CoA) in the cytosol. Acyl-CoA dehydrogenase (hexanoyl-CoA) (EC 1.3.99.3), encoded by fadE. MetaNetX MNXR95303.
- Decanoyl-CoA (n-C10:0CoA) + FAD => Trans-Dec-2-enoyl-CoA + FADH2 in the cytosol. Acyl-CoA dehydrogenase (decanoyl-CoA) (EC 1.3.99.3), encoded by fadE. MetaNetX MNXR95298. Closed in the default model.
- (S)-3-Hydroxyoctanoyl-CoA => H2O + Trans-Oct-2-enoyl-CoA in the cytosol. 3-hydroxyacyl-CoA dehydratase (3-hydroxyoctanoyl-CoA) (EC 4.2.1.17, 4.2.1.74), encoded by yfcX or fadB. Rhea 31202, 31200; KEGG R04746; MetaNetX MNXR97888. Closed in the default model.
- (S)-3-Hydroxydecanoyl-CoA => Trans-Dec-2-enoyl-CoA + H2O in the cytosol. 3-hydroxyacyl-CoA dehydratase (3-hydroxydecanoyl-CoA) (EC 4.2.1.17, 4.2.1.74), encoded by fadB or yfcX. Rhea 31193, 31191; KEGG R04744; MetaNetX MNXR97889. Closed in the default model.
- (S)-3-Hydroxyoctanoyl-CoA + NAD+ => 3-Oxooctanoyl-CoA + H+ + NADH in the cytosol. 3-hydroxyacyl-CoA dehydrogenase (3-oxooctanoyl-CoA) (EC 1.1.1.35, 1.1.1.211), encoded by fadB or yfcX. Rhea 31196, 31198; KEGG R04745; MetaNetX MNXR100544. Closed in the default model.
- 3-Oxooctanoyl-CoA + CoA => Acetyl-CoA + Hexanoyl-CoA (n-C6:0CoA) in the cytosol. 3-ketoacyl-CoA thiolase, encoded by fadA or yfcY. Closed in the default model.
- Acyl carrier protein + Acetyl-CoA => Acetyl-ACP + CoA in the cytosol. Acetyl-CoA ACP transacylase (EC 2.3.1.180, 2.3.1.85, 2.3.1.86, 2.3.1.179, 2.3.1.-, 2.3.1.38, 2.3.1.41), encoded by acpP and fabH. KEGG R01624; MetaNetX MNXR95376.
- Acetyl-ACP + H+ + Malonyl-[acyl-carrier protein] => Acyl carrier protein + Acetoacetyl-ACP + CO2 in the cytosol. Beta-ketoacyl-ACP synthase (EC 2.3.1.180, 2.3.1.85, 2.3.1.86, 2.3.1.179, 2.3.1.-, 2.3.1.41), encoded by fabF or fabB. KEGG R04355; MetaNetX MNXR100912.
- Acyl carrier protein + Malonyl CoA C24H33N7O19P3S => CoA + Malonyl-[acyl-carrier protein] in the cytosol. Malonyl-CoA-ACP transacylase (EC 2.3.1.85, 2.3.1.86, 2.3.1.0, 2.3.1.39, 2.3.1.-), encoded by acpP and fabD. KEGG R01626; MetaNetX MNXR101421.
- Acetyl-CoA + ATP C10H12N5O13P3 + Bicarbonate => ADP C10H12N5O10P2 + H+ + Malonyl CoA C24H33N7O19P3S + Phosphate in the cytosol. Acetyl-CoA carboxylase (EC 6.4.1.2), encoded by accD and accC and accA and accB. Rhea 11308, 11311; KEGG R00742; MetaNetX MNXR95219.
- (S)-3-Hydroxydecanoyl-CoA + NAD+ => 3-Oxodecanoyl-CoA + H+ + NADH in the cytosol. 3-hydroxyacyl-CoA dehydrogenase (3-oxodecanoyl-CoA) (EC 1.1.1.35, 1.1.1.211), encoded by fadB or yfcX. Rhea 31190, 31187; KEGG R04743; MetaNetX MNXR100545. Closed in the default model.
- 3-Oxodecanoyl-CoA + CoA => Acetyl-CoA + Octanoyl-CoA (n-C8:0CoA) in the cytosol. 3-ketoacyl-CoA thiolase, encoded by yfcY or fadA. Closed in the default model.
- FAD + Octanoyl-CoA (n-C8:0CoA) => FADH2 + Trans-Oct-2-enoyl-CoA in the cytosol. Acyl-CoA dehydrogenase (octanoyl-CoA) (EC 1.3.99.3, 1.3.99.-, 1.3.3.6, 1.3.8.8, 1.3.8.7), encoded by fadE. Rhea 48182, 30945; KEGG R03777; MetaNetX MNXR95304. Closed in the default model.

Genes: fadE, acpP, fabH, accD, accC, accA, accB, yfcX, fadB, fabF, fabB, fadA, yfcY, fabD

Subsystem: Membrane Lipid Metabolism